# Cardiolipin Biosynthesis CL(11:0/i-13:0/17:0/a-21:0) (SMP0261615)

Organism: Mus musculus
Category: Metabolite Pathway / Metabolic

## Summary
Cardiolipin (CL) is an important component of the inner mitochondrial membrane where it constitutes about 20% of the total lipid composition. It is essential for the optimal function of numerous enzymes that are involved in mitochondrial energy metabolism (Wikipedia). Cardiolipin biosynthesis occurs mainly in the mitochondria, but there also exists an alternative synthesis route for CDP-diacylglycerol that takes place in the endoplasmic reticulum. This second route may supplement this pathway. All membrane-localized enzymes are coloured dark green in the image. First, dihydroxyacetone phosphate (or glycerone phosphate) from glycolysis is used by the cytosolic enzyme glycerol-3-phosphate dehydrogenase [NAD(+)] to synthesize sn-glycerol 3-phosphate. Second, the mitochondrial outer membrane enzyme glycerol-3-phosphate acyltransferase esterifies an acyl-group to the sn-1 position of sn-glycerol 3-phosphate to form 1-acyl-sn-glycerol 3-phosphate (lysophosphatidic acid or LPA). Third, the enzyme 1-acyl-sn-glycerol-3-phosphate acyltransferase converts LPA into phosphatidic acid (PA or 1,2-diacyl-sn-glycerol 3-phosphate) by esterifying an acyl-group to the sn-2 position of the glycerol backbone. PA is then transferred to the inner mitochondrial membrane to continue cardiolipin synthesis. Fourth, magnesium-dependent phosphatidate cytidylyltransferase catalyzes the conversion of PA into CDP-diacylglycerol. Fifth, CDP-diacylglycerol--glycerol-3-phosphate 3-phosphatidyltransferase synthesizes phosphatidylglycerophosphate (PGP). Sixth, phosphatidylglycerophosphatase and protein-tyrosine phosphatase dephosphorylates PGP to form phosphatidylglycerol (PG). Last, cardiolipin synthase catalyzes the synthesis of cardiolipin by transferring a phosphatidyl group from a second CDP-diacylglycerol to PG. It requires a divalent metal cation cofactor.

## References
PMID 3027100, PMID 3755721, PMID 3015943, PMID 1721057, PMID 16682971, PMID 16141072